One subsystem of blankName (saracardoso/Metabolic_Models), a genome-scale metabolic model of Homo sapiens: 32 reactions and 24 genes.

- LacCer pool + UDP-N-acetyl-D-galactosamine → GA2 + H+ + UDP in the cytosol. MAR00815 (EC 2.4.1.92), encoded by B4GALNT1.
- GA2 + UDP-galactose → GA1 + H+ + UDP in the cytosol. MAR00816 (EC 2.4.1.62), encoded by B3GALT4. Closed in the default model.
- CMP-N-acetylneuraminate + GA1 → CMP + GM1b + H+ in the cytosol. MAR00817 (EC 2.4.99.4), encoded by ST3GAL1 or ST3GAL4 or ST3GAL2.
- CMP-N-acetylneuraminate + GM1b → CMP + GD1c + H+ in the cytosol. MAR00822 (EC 2.4.99.-), encoded by ST8SIA5. Closed in the default model.
- CMP-N-acetylneuraminate + GM1b → CMP + GD1a + H+ in the cytosol. MAR00823 (EC 2.4.99.-, 2.4.99.7), encoded by ST6GALNAC5 or ST6GALNAC4 or ST6GALNAC6 or ST6GALNAC3.
- GD1a + H2O → GM1 + N-acetylneuraminate in the cytosol. MAR00838 (EC 3.2.1.18), encoded by NEU2 or NEU3 or NEU4 or NEU1.
- GM1 + H2O → galactose + GM2 in the cytosol. MAR00830 (EC 3.2.1.23), encoded by LCT and GLB1L and GLB1 and TMPPE. Closed in the default model.
- GM2 + H2O → GM3 + N-acetylgalactosamine in the cytosol. MAR00828 (EC 3.2.1.52), encoded by HEXB or HEXD or HEXA.
- GM3 + H2O → LacCer pool + N-acetylneuraminate in the cytosol. MAR00825 (EC 3.2.1.18), encoded by NEU2 or NEU3 or NEU4 or NEU1. Closed in the default model.
- CMP-N-acetylneuraminate + LacCer pool → CMP + GM3 + H+ in the cytosol. MAR00824 (EC 2.4.99.9), encoded by ST3GAL5.
- GM3 + UDP-N-acetyl-D-galactosamine → GM2 + H+ + UDP in the cytosol. MAR00827 (EC 2.4.1.92), encoded by B4GALNT1.
- GM2 + UDP-galactose → GM1 + H+ + UDP in the cytosol. MAR00829 (EC 2.4.1.62), encoded by B3GALT4. Closed in the default model.
- CMP-N-acetylneuraminate + GM1 → CMP + GD1a + H+ in the cytosol. MAR00837 (EC 2.4.99.4), encoded by ST3GAL1 or ST3GAL4 or ST3GAL2.
- CMP-N-acetylneuraminate + GD1a → CMP + GT1a + H+ in the cytosol. MAR00839 (EC 2.4.99.-), encoded by ST8SIA5. Closed in the default model.
- CMP-N-acetylneuraminate + GT1a → CMP + GQ1b + H+ in the cytosol. MAR00854 (EC 2.4.99.8), encoded by ST8SIA1.
- GQ1b + H2O → GT1b + N-acetylneuraminate in the cytosol. MAR00847 (EC 3.2.1.18), encoded by NEU2 or NEU3 or NEU4 or NEU1.
- GT1b + H2O → GD1b + N-acetylneuraminate in the cytosol. MAR00845 (EC 3.2.1.18), encoded by NEU2 or NEU3 or NEU4 or NEU1.
- CMP-N-acetylneuraminate + GD1b → CMP + GT1b + H+ in the cytosol. MAR00844 (EC 2.4.99.4), encoded by ST3GAL1 or ST3GAL4 or ST3GAL2.
- CMP-N-acetylneuraminate + GT1b → CMP + GQ1b + H+ in the cytosol. MAR00846 (EC 2.4.99.-), encoded by ST8SIA5. Closed in the default model.
- CMP-N-acetylneuraminate + GT1b → CMP + GQ1balpha + H+ in the cytosol. MAR00848 (EC 2.4.99.-), encoded by ST6GALNAC6.
- CMP-N-acetylneuraminate + GD1a → CMP + GT1b + H+ in the cytosol. MAR00853 (EC 2.4.99.8), encoded by ST8SIA1.
- CMP-N-acetylneuraminate + GM1 → CMP + GD1b + H+ in the cytosol. MAR00852 (EC 2.4.99.8), encoded by ST8SIA1.
- GM2 + H2O → GA2 + N-acetylneuraminate in the cytosol. MAR00850 (EC 3.2.1.18), encoded by NEU2 or NEU3 or NEU4 or NEU1. Closed in the default model.
- GA2 + H2O → LacCer pool + N-acetylgalactosamine in the cytosol. MAR00821 (EC 3.2.1.52), encoded by HEXB or HEXD or HEXA.
- CMP-N-acetylneuraminate + GA2 → CMP + GM2 + H+ in the cytosol. MAR00849 (EC 2.4.99.9), encoded by ST6GALNAC2 or ST3GAL5.
- CMP-N-acetylneuraminate + GM2 → CMP + GD2 + H+ in the cytosol. MAR00851 (EC 2.4.99.8), encoded by ST8SIA1.
- GD2 + UDP-galactose → GD1b + H+ + UDP in the cytosol. MAR00843 (EC 2.4.1.62), encoded by B3GALT4.
- CMP-N-acetylneuraminate + GM3 → CMP + GD3 + H+ in the cytosol. MAR00841 (EC 2.4.99.8), encoded by ST8SIA1.
- GD3 + UDP-N-acetyl-D-galactosamine → GD2 + H+ + UDP in the cytosol. MAR00842 (EC 2.4.1.92), encoded by B4GALNT1. Closed in the default model.
- CMP-N-acetylneuraminate + GD3 → CMP + GT3 + H+ in the cytosol. MAR00855 (EC 2.4.99.8, 2.4.99.-), encoded by ST8SIA5 or ST8SIA1.
- GA1 + H2O → GA2 + galactose in the cytosol. MAR00819 (EC 3.2.1.23), encoded by LCT and GLB1L and GLB1 and TMPPE. Closed in the default model.
- CMP-N-acetylneuraminate + GA1 → CMP + GM1 + H+ in the cytosol. MAR00820 (EC 2.4.99.9), encoded by ST3GAL5.

Genes: B4GALNT1, B3GALT4, ST3GAL1, ST3GAL4, ST3GAL2, LCT, GLB1L, GLB1, TMPPE, ST3GAL5, HEXB, HEXD, HEXA, ST8SIA5, ST6GALNAC5, ST6GALNAC4, ST6GALNAC6, ST6GALNAC3, NEU2, NEU3, NEU4, NEU1, ST8SIA1, ST6GALNAC2

Subsystem: Glycosphingolipid biosynthesis-ganglio series